Sulfur cycle - Thermosphaera aggregans
KEGG pathway tag01320
Organism: Thermosphaera aggregans (Prokaryotes > Archaea > Thermoproteota > Thermosphaera)
Genes are placed on KEGG's reference pathway by orthology. The organism may not use every step.
Class: Pathway map

Sulfur is one of the six most common chemical elements CHNOPS that constitute living organisms. This map shows a biogeochemical cycle of sulfur compounds and how different microorganisms are responsible for chemical transformations under different environments including atmospheric, hydrospheric and lithospheric environments. Details of chemical reactions and responsible enzymes are shown in map00920 for Sulfur metabolism. Here chemical transformations are represented by KEGG modules, including sulfur reduction from elemental sulfur to hydrogen sulfide by sulfur-reducing bacteria and archaea, sulfide oxidation from hydrogen sulfide to elemental sulfur by sulfur-oxidizing phototrophs, sulfur oxidataion from thiosulfate to sulfate by sulfur-oxidizing chemotrophs, dissimilatory sulfate reduction by sulfate-reducing bacteria and archaea, and assimilatory sulfate reduction by both prokaryotes and eukaryotes excluding animals.

Reactions:
- 3'-Phosphoadenylyl sulfate => Sulfite. Thioredoxin + 3'-Phosphoadenylyl sulfate <=> Thioredoxin disulfide + Sulfite + Adenosine 3',5'-bisphosphate (R02021, EC 1.8.4.8). Catalysed by phosphoadenosine phosphosulfate reductase: Tagg_0839, Tagg_1210.
- Hydrogen sulfide => L-Cysteine. O-Acetyl-L-serine + Hydrogen sulfide <=> L-Cysteine + Acetate (R00897, EC 2.5.1.47). Catalysed by cysteine synthase: Tagg_0239.
